De Novo Triacylglycerol Biosynthesis TG(14:1(9Z)/16:1(9Z)/18:2(9Z,12Z)) (SMP0064422, PW065432)

Organism: Mus musculus
Category: Metabolic

Reactions:
1. NADH + Dihydroxyacetone phosphate + Hydrogen Ion => NAD + Glycerol 3-phosphate; catalyst: Glycerol-3-phosphate dehydrogenase [NAD(+)], cytoplasmic (Gpd1)
2. Myristoleoyl-CoA + Glycerol 3-phosphate => Coenzyme A + LPA(14:1(9Z)/0:0); catalyst: Glycerol-3-phosphate acyltransferase 1, mitochondrial (Gpam)
3. Transport: LPA(14:1(9Z)/0:0) [Mitochondrial Outer Membrane] => LPA(14:1(9Z)/0:0) [Endoplasmic Reticulum Membrane]
4. LPA(14:1(9Z)/0:0) + Palmitoleyl-CoA => Coenzyme A + PA(14:1(9Z)/16:1(9Z)); catalyst: 1-acyl-sn-glycerol-3-phosphate acyltransferase beta (Agpat2)
5. PA(14:1(9Z)/16:1(9Z)) + Water => Phosphate + DG(14:1(9Z)/16:1(9Z)/0:0); catalyst: Phosphatidate phosphatase LPIN1 (Lpin1)
6. Linoleoyl-CoA + DG(14:1(9Z)/16:1(9Z)/0:0) => Coenzyme A + TG(14:1(9Z)/16:1(9Z)/18:2(9Z,12Z)); catalyst: Diacylglycerol O-acyltransferase 1 (Dgat1)

Linked pathways:
Glycolysis via Dihydroxyacetone phosphate

Proteins:
Diacylglycerol O-acyltransferase 1 (Dgat1, Q9Z2A7); Glycerol-3-phosphate acyltransferase 1, mitochondrial (Gpam, Q61586); Phosphatidate phosphatase LPIN1 (Lpin1, Q91ZP3); 1-acyl-sn-glycerol-3-phosphate acyltransferase beta (Agpat2, Q8K3K7); Glycerol-3-phosphate dehydrogenase [NAD(+)], cytoplasmic (Gpd1, P13707)

Metabolites:
Coenzyme A; DG(14:1(9Z)/16:1(9Z)/0:0); Dihydroxyacetone phosphate; Glycerol 3-phosphate; Hydrogen Ion; LPA(14:1(9Z)/0:0); Linoleoyl-CoA; Myristoleoyl-CoA; NAD; NADH; PA(14:1(9Z)/16:1(9Z)); Palmitoleyl-CoA; Phosphate; TG(14:1(9Z)/16:1(9Z)/18:2(9Z,12Z)); Water

Summary:
A triglyceride (TG, triacylglycerol, TAG, or triacylglyceride) is an ester derived from glycerol and three fatty acids. Triglycerides are the main constituents of body fat in humans and other animals, as well as vegetable fat. They are also present in the blood to enable the bidirectional transference of adipose fat and blood glucose from the liver, and are a major component of human skin oils (Wikipedia). De novo biosynthesis of triglycerides is also known as the phosphatidic acid pathway, and it is mainly associated with the liver and adipose tissue. All membrane-localized enzymes are coloured dark green in the image. First, dihydroxyacetone phosphate (or glycerone phosphate) from glycolysis is used by the cytosolic enzyme glycerol-3-phosphate dehydrogenase [NAD(+)] to synthesize sn-glycerol 3-phosphate. Second, the mitochondrial outer membrane enzyme glycerol-3-phosphate acyltransferase esterifies an acyl-group to the sn-1 position of sn-glycerol 3-phosphate to form 1-acyl-sn-glycerol 3-phosphate (lysophosphatidic acid or LPA). The next three steps are localized to the endoplasmic reticulum membrane. The enzyme 1-acyl-sn-glycerol-3-phosphate acyltransferase converts LPA into phosphatidic acid (1,2-diacyl-sn-glycerol 3-phosphate) by esterifying an acyl-group to the sn-2 position of the glycerol backbone. Next, magnesium-dependent phosphatidate phosphatase catalyzes the conversion of phosphatidic acid into diacylglycerol. Last, the enzyme diacylglycerol O-acyltransferase synthesizes triacylglycerol from diacylglycerol and a fatty acyl-CoA.